# Cardiolipin Biosynthesis CL(10:0/a-13:0/i-18:0/i-18:0) (SMP0179547)

Organism: Homo sapiens
Category: Metabolic

## Summary
Cardiolipin (CL) is an important component of the inner mitochondrial membrane where it constitutes about 20% of the total lipid composition. It is essential for the optimal function of numerous enzymes that are involved in mitochondrial energy metabolism (Wikipedia). Cardiolipin biosynthesis occurs mainly in the mitochondria, but there also exists an alternative synthesis route for CDP-diacylglycerol that takes place in the endoplasmic reticulum. This second route may supplement this pathway. All membrane-localized enzymes are coloured dark green in the image. First, dihydroxyacetone phosphate (or glycerone phosphate) from glycolysis is used by the cytosolic enzyme glycerol-3-phosphate dehydrogenase [NAD(+)] to synthesize sn-glycerol 3-phosphate. Second, the mitochondrial outer membrane enzyme glycerol-3-phosphate acyltransferase esterifies an acyl-group to the sn-1 position of sn-glycerol 3-phosphate to form 1-acyl-sn-glycerol 3-phosphate (lysophosphatidic acid or LPA). Third, the enzyme 1-acyl-sn-glycerol-3-phosphate acyltransferase converts LPA into phosphatidic acid (PA or 1,2-diacyl-sn-glycerol 3-phosphate) by esterifying an acyl-group to the sn-2 position of the glycerol backbone. PA is then transferred to the inner mitochondrial membrane to continue cardiolipin synthesis. Fourth, magnesium-dependent phosphatidate cytidylyltransferase catalyzes the conversion of PA into CDP-diacylglycerol. Fifth, CDP-diacylglycerol--glycerol-3-phosphate 3-phosphatidyltransferase synthesizes phosphatidylglycerophosphate (PGP). Sixth, phosphatidylglycerophosphatase and protein-tyrosine phosphatase dephosphorylates PGP to form phosphatidylglycerol (PG). Last, cardiolipin synthase catalyzes the synthesis of cardiolipin by transferring a phosphatidyl group from a second CDP-diacylglycerol to PG. It requires a divalent metal cation cofactor.

## Reactions among these elements
1. Dihydroxyacetone phosphate + NADH => Glycerol 3-phosphate + NAD; catalysed by Glycerol-3-phosphate dehydrogenase [NAD(+)], cytoplasmic (GPD1)
2. Decanoyl-CoA + Glycerol 3-phosphate => Coenzyme A + LysoPA(10:0/0:0); catalysed by Glycerol-3-phosphate acyltransferase (GPAM), glycerol-3-phosphate acyltransferase
3. LysoPA(10:0/0:0) + Anteisotridecanoyl-CoA => Coenzyme A + PA(10:0/a-13:0); catalysed by 1-Acyl-sn-glycerol-3-phosphate acyltransferase epsilon

## Proteins
Glycerol-3-phosphate dehydrogenase [NAD(+)], cytoplasmic (GPD1, P21695); 1-Acyl-sn-glycerol-3-phosphate acyltransferase epsilon (AGPAT5, Q9NUQ2); Phosphatidate cytidylyltransferase 2 (CDS2, O95674); CDP-diacylglycerol--glycerol-3-phosphate 3-phosphatidyltransferase, mitochondrial (PGS1, Q32NB8); Phosphatidylglycerophosphatase and protein-tyrosine phosphatase 1 (PTPMT1, Q8WUK0); Cardiolipin synthase (CRLS1, Q9UJA2); Glycerol-3-phosphate acyltransferase

## Genes in the diagram
GPAM

## Metabolites
Anteisotridecanoyl-CoA; CDP-DG(i-18:0/i-18:0); Coenzyme A; Cytidine monophosphate; Cytidine triphosphate; Decanoyl-CoA; Dihydroxyacetone phosphate; Glycerol 3-phosphate; Hydrogen Ion; LysoPA(10:0/0:0); NAD; NADH; PA(10:0/a-13:0); PG(16:0/16:0); Phosphate; Pyrophosphate; Water

## References
PMID 16678169, PMID 21173190, PMID 22409430, PMID 16460752, PMID 24549054, PMID 7772607, PMID 14702039, PMID 17974005